One subsystem of bin_101 (msysbio/microbetag), a genome-scale metabolic model of an organism or community that the file does not name: 11 reactions and 8 genes.
The model file names no subsystems; reactions are grouped by the subsystem or pathway that their identifiers have in BiGG, VMH, KEGG or MetaCyc, so a group may be only a fragment of its pathway.

- L-Allo-threonine + NADP+ <-> L-2-Amino-3-oxobutanoate + H+ + NADPH in the cytosol. L-allo-threonine dehydrogenase (EC 1.1.1.381), no gene assigned.
- L-Homoserine + NADP+ <-> L-Aspartate 4-semialdehyde + H+ + NADPH in the cytosol. Homoserine dehydrogenase (NADPH) (EC 1.1.1.3), no gene assigned.
- L-Aspartate 4-semialdehyde + Pyruvate -> 2,3-Dihydrodipicolinate + 2 H2O + H+ in the cytosol. Dihydrodipicolinate synthase, encoded by c_000000006615_37.
- H2O + N-Succinyl-LL-2,6-diaminoheptanedioate -> LL-2,6-Diaminoheptanedioate + Succinate in the cytosol. Succinyl-diaminopimelate desuccinylase (EC 3.5.1.18), encoded by c_000000016235_6 or c_000000026983_2.
- LL-2,6-Diaminoheptanedioate <-> Meso-2,6-Diaminoheptanedioate in the cytosol. Diaminopimelate epimerase (EC 5.1.1.7), no gene assigned.
- Meso-2,6-Diaminoheptanedioate + H+ -> CO2 + L-Lysine in the cytosol. Diaminopimelate decarboxylase (EC 4.1.1.20), encoded by c_000000004142_3.
- 2-Oxoglutarate + N-Succinyl-LL-2,6-diaminoheptanedioate <-> L-Glutamate + N-Succinyl-2-L-amino-6-oxoheptanedioate in the cytosol. Succinyldiaminopimelate transaminase (EC 2.6.1.17), encoded by c_000000003123_47.
- H2O + Succinyl-CoA + 2,3,4,5-Tetrahydrodipicolinate -> CoA + N-Succinyl-2-L-amino-6-oxoheptanedioate in the cytosol. Tetrahydrodipicolinate succinylase (EC 2.3.1.117), no gene assigned.
- L-Allo-threonine -> Acetaldehyde + Glycine in the cytosol. L-allo-Threonine Aldolase, encoded by c_000000002415_7 or c_000000977597_1.
- H2O + O-Phospho-L-homoserine -> Phosphate + L-Threonine in the cytosol. Threonine synthase (EC 4.2.3.1), encoded by c_000000001749_26.
- L-Threonine -> Acetaldehyde + Glycine in the cytosol. Threonine aldolase (EC 4.1.2.48, 4.1.2.5), encoded by c_000000002415_7 or c_000000977597_1.

Subsystem: Threonine and Lysine Metabolism